# Metabolic pathways - Nostoc sp. PCC 7524 (part 1 of 7)
KEGG pathway nop01100
Organism: Nostoc sp. PCC 7524 (Prokaryotes > Bacteria > Cyanobacteriota > Nostoc)
Projected from a reference pathway through KEGG orthologs, so not all of it need apply to this organism.
Class: Pathway map

## Fatty acid biosynthesis, elongation (module M00083, complete in this genome)
1. Acetyl-[acyl-carrier protein] + Malonyl-[acyl-carrier protein] <=> Acetoacetyl-[acp]. Acetyl-[acyl-carrier protein] + Malonyl-[acyl-carrier protein] <=> Acetoacetyl-[acp] + CO2 + Acyl-carrier protein (R04355, EC 2.3.1.179). Catalysed by 3-oxoacyl-[acyl-carrier-protein] synthase II: Nos7524_3503, Nos7524_5028.
2. Acetoacetyl-[acp] <=> (3R)-3-Hydroxybutanoyl-[acyl-carrier protein]. (3R)-3-Hydroxybutanoyl-[acyl-carrier protein] + NADP+ <=> Acetoacetyl-[acp] + NADPH + H+ (R04533, EC 1.1.1.100). Catalysed by 3-oxoacyl-[acyl-carrier protein] reductase: Nos7524_0010.
3. (3R)-3-Hydroxybutanoyl-[acyl-carrier protein] <=> But-2-enoyl-[acyl-carrier protein]. (3R)-3-Hydroxybutanoyl-[acyl-carrier protein] <=> But-2-enoyl-[acyl-carrier protein] + H2O (R04428, EC 4.2.1.59). Catalysed by 3-hydroxyacyl-[acyl-carrier-protein] dehydratase: Nos7524_0175.
4. But-2-enoyl-[acyl-carrier protein] <=> Butyryl-[acp]. Butyryl-[acp] + NAD+ <=> But-2-enoyl-[acyl-carrier protein] + NADH + H+ (R04429, EC 1.3.1.9). Catalysed by enoyl-[acyl-carrier protein] reductase I: Nos7524_5136. Alternatively: Butyryl-[acp] + NADP+ <=> But-2-enoyl-[acyl-carrier protein] + NADPH + H+ (R04430, EC 1.3.1.10). Catalysed by enoyl-[acyl-carrier protein] reductase I: Nos7524_5136.
5. Butyryl-[acp] + Malonyl-[acyl-carrier protein] <=> 3-Oxohexanoyl-[acp]. Butyryl-[acp] + Malonyl-[acyl-carrier protein] <=> 3-Oxohexanoyl-[acp] + CO2 + Acyl-carrier protein (R04952, EC 2.3.1.179). Catalysed by 3-oxoacyl-[acyl-carrier-protein] synthase II: Nos7524_3503, Nos7524_5028.
6. 3-Oxohexanoyl-[acp] <=> (3R)-3-Hydroxyhexanoyl-[acyl-carrier protein]. (3R)-3-Hydroxyhexanoyl-[acyl-carrier protein] + NADP+ <=> 3-Oxohexanoyl-[acp] + NADPH + H+ (R04953, EC 1.1.1.100). Catalysed by 3-oxoacyl-[acyl-carrier protein] reductase: Nos7524_0010.
7. (3R)-3-Hydroxyhexanoyl-[acyl-carrier protein] <=> trans-Hex-2-enoyl-[acp]. (3R)-3-Hydroxyhexanoyl-[acyl-carrier protein] <=> trans-Hex-2-enoyl-[acp] + H2O (R04954, EC 4.2.1.59). Catalysed by 3-hydroxyacyl-[acyl-carrier-protein] dehydratase: Nos7524_0175.
8. trans-Hex-2-enoyl-[acp] <=> Hexanoyl-[acp]. Hexanoyl-[acp] + NAD+ <=> trans-Hex-2-enoyl-[acp] + NADH + H+ (R04955, EC 1.3.1.9). Catalysed by enoyl-[acyl-carrier protein] reductase I: Nos7524_5136. Alternatively: Hexanoyl-[acp] + NADP+ <=> trans-Hex-2-enoyl-[acp] + NADPH + H+ (R04956, EC 1.3.1.10). Catalysed by enoyl-[acyl-carrier protein] reductase I: Nos7524_5136.
9. Hexanoyl-[acp] + Malonyl-[acyl-carrier protein] <=> 3-Oxooctanoyl-[acp]. Hexanoyl-[acp] + Malonyl-[acyl-carrier protein] <=> 3-Oxooctanoyl-[acp] + CO2 + Acyl-carrier protein (R04957, EC 2.3.1.179). Catalysed by 3-oxoacyl-[acyl-carrier-protein] synthase II: Nos7524_3503, Nos7524_5028.
10. 3-Oxooctanoyl-[acp] <=> (3R)-3-Hydroxyoctanoyl-[acyl-carrier protein]. (3R)-3-Hydroxyoctanoyl-[acyl-carrier protein] + NADP+ <=> 3-Oxooctanoyl-[acp] + NADPH + H+ (R04536, EC 1.1.1.100). Catalysed by 3-oxoacyl-[acyl-carrier protein] reductase: Nos7524_0010.
11. (3R)-3-Hydroxyoctanoyl-[acyl-carrier protein] <=> trans-Oct-2-enoyl-[acp]. (3R)-3-Hydroxyoctanoyl-[acyl-carrier protein] <=> trans-Oct-2-enoyl-[acp] + H2O (R04537, EC 4.2.1.59). Catalysed by 3-hydroxyacyl-[acyl-carrier-protein] dehydratase: Nos7524_0175.
12. trans-Oct-2-enoyl-[acp] <=> Octanoyl-[acp]. Octanoyl-[acp] + NAD+ <=> trans-Oct-2-enoyl-[acp] + NADH + H+ (R04958, EC 1.3.1.9). Catalysed by enoyl-[acyl-carrier protein] reductase I: Nos7524_5136. Alternatively: Octanoyl-[acp] + NADP+ <=> trans-Oct-2-enoyl-[acp] + NADPH + H+ (R04959, EC 1.3.1.10). Catalysed by enoyl-[acyl-carrier protein] reductase I: Nos7524_5136.
13. Octanoyl-[acp] + Malonyl-[acyl-carrier protein] <=> 3-Oxodecanoyl-[acp]. Octanoyl-[acp] + Malonyl-[acyl-carrier protein] <=> 3-Oxodecanoyl-[acp] + CO2 + Acyl-carrier protein (R04960, EC 2.3.1.179). Catalysed by 3-oxoacyl-[acyl-carrier-protein] synthase II: Nos7524_3503, Nos7524_5028.
14. 3-Oxodecanoyl-[acp] <=> (3R)-3-Hydroxydecanoyl-[acyl-carrier protein]. (3R)-3-Hydroxydecanoyl-[acyl-carrier protein] + NADP+ <=> 3-Oxodecanoyl-[acp] + NADPH (R04534, EC 1.1.1.100). Catalysed by 3-oxoacyl-[acyl-carrier protein] reductase: Nos7524_0010.
15. (3R)-3-Hydroxydecanoyl-[acyl-carrier protein] <=> trans-Dec-2-enoyl-[acp]. (3R)-3-Hydroxydecanoyl-[acyl-carrier protein] <=> trans-Dec-2-enoyl-[acp] + H2O (R04535, EC 4.2.1.59). Catalysed by 3-hydroxyacyl-[acyl-carrier-protein] dehydratase: Nos7524_0175.
16. trans-Dec-2-enoyl-[acp] <=> Decanoyl-[acp]. Decanoyl-[acp] + NAD+ <=> trans-Dec-2-enoyl-[acp] + NADH + H+ (R04961, EC 1.3.1.9). Catalysed by enoyl-[acyl-carrier protein] reductase I: Nos7524_5136. Alternatively: Decanoyl-[acp] + NADP+ <=> trans-Dec-2-enoyl-[acp] + NADPH + H+ (R04962, EC 1.3.1.10). Catalysed by enoyl-[acyl-carrier protein] reductase I: Nos7524_5136.
17. Decanoyl-[acp] + Malonyl-[acyl-carrier protein] <=> 3-Oxododecanoyl-[acp]. Decanoyl-[acp] + Malonyl-[acyl-carrier protein] <=> 3-Oxododecanoyl-[acp] + CO2 + Acyl-carrier protein (R04963, EC 2.3.1.179). Catalysed by 3-oxoacyl-[acyl-carrier-protein] synthase II: Nos7524_3503, Nos7524_5028.
18. 3-Oxododecanoyl-[acp] <=> (3R)-3-Hydroxydodecanoyl-[acyl-carrier protein]. (3R)-3-Hydroxydodecanoyl-[acyl-carrier protein] + NADP+ <=> 3-Oxododecanoyl-[acp] + NADPH + H+ (R04964, EC 1.1.1.100). Catalysed by 3-oxoacyl-[acyl-carrier protein] reductase: Nos7524_0010.
19. (3R)-3-Hydroxydodecanoyl-[acyl-carrier protein] <=> trans-Dodec-2-enoyl-[acp]. (3R)-3-Hydroxydodecanoyl-[acyl-carrier protein] <=> trans-Dodec-2-enoyl-[acp] + H2O (R04965, EC 4.2.1.59). Catalysed by 3-hydroxyacyl-[acyl-carrier-protein] dehydratase: Nos7524_0175.
20. trans-Dodec-2-enoyl-[acp] <=> Dodecanoyl-[acyl-carrier protein]. Dodecanoyl-[acyl-carrier protein] + NAD+ <=> trans-Dodec-2-enoyl-[acp] + NADH + H+ (R04724, EC 1.3.1.9). Catalysed by enoyl-[acyl-carrier protein] reductase I: Nos7524_5136. Alternatively: Dodecanoyl-[acyl-carrier protein] + NADP+ <=> trans-Dodec-2-enoyl-[acp] + NADPH + H+ (R04725, EC 1.3.1.10). Catalysed by enoyl-[acyl-carrier protein] reductase I: Nos7524_5136.
21. Dodecanoyl-[acyl-carrier protein] + Malonyl-[acyl-carrier protein] <=> 3-Oxotetradecanoyl-[acp]. Dodecanoyl-[acyl-carrier protein] + Malonyl-[acyl-carrier protein] <=> 3-Oxotetradecanoyl-[acp] + CO2 + Acyl-carrier protein (R04726, EC 2.3.1.179). Catalysed by 3-oxoacyl-[acyl-carrier-protein] synthase II: Nos7524_3503, Nos7524_5028.
22. 3-Oxotetradecanoyl-[acp] <=> (3R)-3-Hydroxytetradecanoyl-[acyl-carrier protein]. (3R)-3-Hydroxytetradecanoyl-[acyl-carrier protein] + NADP+ <=> 3-Oxotetradecanoyl-[acp] + NADPH + H+ (R04566, EC 1.1.1.100). Catalysed by 3-oxoacyl-[acyl-carrier protein] reductase: Nos7524_0010.
23. (3R)-3-Hydroxytetradecanoyl-[acyl-carrier protein] <=> trans-Tetradec-2-enoyl-[acp]. (3R)-3-Hydroxytetradecanoyl-[acyl-carrier protein] <=> trans-Tetradec-2-enoyl-[acp] + H2O (R04568, EC 4.2.1.59). Catalysed by 3-hydroxyacyl-[acyl-carrier-protein] dehydratase: Nos7524_0175.
24. trans-Tetradec-2-enoyl-[acp] <=> Tetradecanoyl-[acp]. Tetradecanoyl-[acp] + NAD+ <=> trans-Tetradec-2-enoyl-[acp] + NADH + H+ (R04966, EC 1.3.1.9). Catalysed by enoyl-[acyl-carrier protein] reductase I: Nos7524_5136. Alternatively: Tetradecanoyl-[acp] + NADP+ <=> trans-Tetradec-2-enoyl-[acp] + NADPH + H+ (R04967, EC 1.3.1.10). Catalysed by enoyl-[acyl-carrier protein] reductase I: Nos7524_5136.
25. Tetradecanoyl-[acp] + Malonyl-[acyl-carrier protein] <=> 3-Oxohexadecanoyl-[acp]. Tetradecanoyl-[acp] + Malonyl-[acyl-carrier protein] <=> 3-Oxohexadecanoyl-[acp] + CO2 + Acyl-carrier protein (R04968, EC 2.3.1.179). Catalysed by 3-oxoacyl-[acyl-carrier-protein] synthase II: Nos7524_3503, Nos7524_5028.
26. 3-Oxohexadecanoyl-[acp] <=> (3R)-3-Hydroxypalmitoyl-[acyl-carrier protein]. (3R)-3-Hydroxypalmitoyl-[acyl-carrier protein] + NADP+ <=> 3-Oxohexadecanoyl-[acp] + NADPH + H+ (R04543, EC 1.1.1.100). Catalysed by 3-oxoacyl-[acyl-carrier protein] reductase: Nos7524_0010.
27. (3R)-3-Hydroxypalmitoyl-[acyl-carrier protein] <=> trans-Hexadec-2-enoyl-[acp]. (3R)-3-Hydroxypalmitoyl-[acyl-carrier protein] <=> trans-Hexadec-2-enoyl-[acp] + H2O (R04544, EC 4.2.1.59). Catalysed by 3-hydroxyacyl-[acyl-carrier-protein] dehydratase: Nos7524_0175.
28. trans-Hexadec-2-enoyl-[acp] <=> Hexadecanoyl-[acp]. Hexadecanoyl-[acp] + NAD+ <=> trans-Hexadec-2-enoyl-[acp] + NADH + H+ (R04969, EC 1.3.1.9). Catalysed by enoyl-[acyl-carrier protein] reductase I: Nos7524_5136. Alternatively: Hexadecanoyl-[acp] + NADP+ <=> trans-Hexadec-2-enoyl-[acp] + NADPH + H+ (R04970, EC 1.3.1.10). Catalysed by enoyl-[acyl-carrier protein] reductase I: Nos7524_5136.

## Reductive pentose phosphate cycle (Calvin cycle) (module M00165, complete in this genome)
1. CO2 + D-Ribulose 1,5-bisphosphate <=> 3-Phospho-D-glycerate. D-Ribulose 1,5-bisphosphate + CO2 + H2O <=> 2 3-Phospho-D-glycerate (R00024, EC 4.1.1.39). Catalysed by ribulose-bisphosphate carboxylase large chain: Nos7524_1120; ribulose-bisphosphate carboxylase small chain: Nos7524_1122.
2. 3-Phospho-D-glycerate <=> 3-Phospho-D-glyceroyl phosphate. ATP + 3-Phospho-D-glycerate <=> ADP + 3-Phospho-D-glyceroyl phosphate (R01512, EC 2.7.2.3). Catalysed by phosphoglycerate kinase: Nos7524_4526.
3. 3-Phospho-D-glyceroyl phosphate <=> D-Glyceraldehyde 3-phosphate. D-Glyceraldehyde 3-phosphate + Orthophosphate + NAD+ <=> 3-Phospho-D-glyceroyl phosphate + NADH + H+ (R01061, EC 1.2.1.12, 1.2.1.59). Catalysed by glyceraldehyde 3-phosphate dehydrogenase (phosphorylating): Nos7524_5249; glyceraldehyde-3-phosphate dehydrogenase (NAD(P)+) (phosphorylating): Nos7524_5283. Alternatively: D-Glyceraldehyde 3-phosphate + Orthophosphate + NADP+ <=> 3-Phospho-D-glyceroyl phosphate + NADPH + H+ (R01063, EC 1.2.1.59). Catalysed by glyceraldehyde-3-phosphate dehydrogenase (NAD(P)+) (phosphorylating): Nos7524_5283.
4. D-Glyceraldehyde 3-phosphate <=> Glycerone phosphate (R01015, EC 5.3.1.1). Catalysed by triosephosphate isomerase (TIM): Nos7524_5143.
5. D-Glyceraldehyde 3-phosphate + Glycerone phosphate <=> D-Fructose 1,6-bisphosphate. D-Fructose 1,6-bisphosphate <=> Glycerone phosphate + D-Glyceraldehyde 3-phosphate (R01068, EC 4.1.2.13). Catalysed by fructose-bisphosphate aldolase, class II: Nos7524_2561; fructose-bisphosphate aldolase, class I: Nos7524_4809.
6. D-Fructose 1,6-bisphosphate <=> D-Fructose 6-phosphate. D-Fructose 1,6-bisphosphate + H2O <=> D-Fructose 6-phosphate + Orthophosphate (R00762, EC 3.1.3.11). Catalysed by fructose-1,6-bisphosphatase I: Nos7524_1318; fructose-1,6-bisphosphatase II / sedoheptulose-1,7-bisphosphatase: Nos7524_4264.
7. D-Fructose 6-phosphate + D-Glyceraldehyde 3-phosphate <=> D-Erythrose 4-phosphate + D-Xylulose 5-phosphate (R01067, EC 2.2.1.1). Catalysed by transketolase: Nos7524_1021, Nos7524_5030.
8. D-Erythrose 4-phosphate + Glycerone phosphate <=> Sedoheptulose 1,7-bisphosphate. Sedoheptulose 1,7-bisphosphate <=> Glycerone phosphate + D-Erythrose 4-phosphate (R01829, EC 4.1.2.13). Catalysed by fructose-bisphosphate aldolase, class II: Nos7524_2561; fructose-bisphosphate aldolase, class I: Nos7524_4809.
9. From the product of step 7: D-Erythrose 4-phosphate + D-Fructose 6-phosphate <=> Sedoheptulose 7-phosphate + D-Glyceraldehyde 3-phosphate. Sedoheptulose 7-phosphate + D-Glyceraldehyde 3-phosphate <=> D-Erythrose 4-phosphate + D-Fructose 6-phosphate (R08575, EC 2.2.1.2). Catalysed by transaldolase: Nos7524_1319, Nos7524_5251.
10. From the product of step 8: Sedoheptulose 1,7-bisphosphate <=> Sedoheptulose 7-phosphate. Sedoheptulose 1,7-bisphosphate + H2O <=> Sedoheptulose 7-phosphate + Orthophosphate (R01845, EC 3.1.3.11, 3.1.3.37). Catalysed by fructose-1,6-bisphosphatase II / sedoheptulose-1,7-bisphosphatase: Nos7524_4264.
11. Sedoheptulose 7-phosphate + D-Glyceraldehyde 3-phosphate <=> D-Ribose 5-phosphate + D-Xylulose 5-phosphate (R01641, EC 2.2.1.1). Catalysed by transketolase: Nos7524_1021, Nos7524_5030.
12. D-Ribose 5-phosphate <=> D-Ribulose 5-phosphate (R01056, EC 5.3.1.6). Catalysed by ribose 5-phosphate isomerase A: Nos7524_3489.
13. From the product of step 11: D-Xylulose 5-phosphate <=> D-Ribulose 5-phosphate. D-Ribulose 5-phosphate <=> D-Xylulose 5-phosphate (R01529, EC 5.1.3.1). Catalysed by ribulose-phosphate 3-epimerase: Nos7524_2350.
14. D-Ribulose 5-phosphate <=> D-Ribulose 1,5-bisphosphate. ATP + D-Ribulose 5-phosphate <=> ADP + D-Ribulose 1,5-bisphosphate (R01523, EC 2.7.1.19). Catalysed by phosphoribulokinase: Nos7524_1006, Nos7524_3254.

## De novo purine biosynthesis, PRPP + glutamine => IMP (module M00048, complete in this genome)
1. 5-Phospho-alpha-D-ribose 1-diphosphate + L-Glutamine <=> 5-Phosphoribosylamine. 5-Phosphoribosylamine + Diphosphate + L-Glutamate <=> L-Glutamine + 5-Phospho-alpha-D-ribose 1-diphosphate + H2O (R01072, EC 2.4.2.14). Catalysed by amidophosphoribosyltransferase: Nos7524_2916.
2. 5-Phosphoribosylamine <=> 5'-Phosphoribosylglycinamide. ATP + 5-Phosphoribosylamine + Glycine <=> ADP + Orthophosphate + 5'-Phosphoribosylglycinamide (R04144, EC 6.3.4.13). Catalysed by phosphoribosylamine---glycine ligase: Nos7524_0675.
3. 5'-Phosphoribosylglycinamide <=> 5'-Phosphoribosyl-N-formylglycinamide. 10-Formyltetrahydrofolate + 5'-Phosphoribosylglycinamide <=> Tetrahydrofolate + 5'-Phosphoribosyl-N-formylglycinamide (R04325, EC 2.1.2.2). Catalysed by phosphoribosylglycinamide formyltransferase 1: Nos7524_4849. Alternatively: Formate + ATP + 5'-Phosphoribosylglycinamide <=> ADP + Orthophosphate + 5'-Phosphoribosyl-N-formylglycinamide (R06974, EC 6.3.1.21). Catalysed by phosphoribosylglycinamide formyltransferase 2: Nos7524_5494.
4. 5'-Phosphoribosyl-N-formylglycinamide <=> 2-(Formamido)-N1-(5'-phosphoribosyl)acetamidine. ATP + 5'-Phosphoribosyl-N-formylglycinamide + L-Glutamine + H2O <=> ADP + Orthophosphate + 2-(Formamido)-N1-(5'-phosphoribosyl)acetamidine + L-Glutamate (R04463, EC 6.3.5.3). Catalysed by phosphoribosylformylglycinamidine synthase subunit PurS: Nos7524_0050; phosphoribosylformylglycinamidine synthase subunit PurQ / glutaminase: Nos7524_0051; phosphoribosylformylglycinamidine synthase subunit PurL: Nos7524_2915.
5. 2-(Formamido)-N1-(5'-phosphoribosyl)acetamidine <=> Aminoimidazole ribotide. ATP + 2-(Formamido)-N1-(5'-phosphoribosyl)acetamidine <=> ADP + Orthophosphate + Aminoimidazole ribotide (R04208, EC 6.3.3.1). Catalysed by phosphoribosylformylglycinamidine cyclo-ligase: Nos7524_1025.
6. Aminoimidazole ribotide <=> 5-Carboxyamino-1-(5-phospho-D-ribosyl)imidazole. ATP + Aminoimidazole ribotide + HCO3- <=> ADP + Orthophosphate + 5-Carboxyamino-1-(5-phospho-D-ribosyl)imidazole (R07404, EC 6.3.4.18). Catalysed by 5-(carboxyamino)imidazole ribonucleotide synthase: Nos7524_2273.
7. 5-Carboxyamino-1-(5-phospho-D-ribosyl)imidazole <=> 1-(5-Phospho-D-ribosyl)-5-amino-4-imidazolecarboxylate (R07405, EC 5.4.99.18). Catalysed by 5-(carboxyamino)imidazole ribonucleotide mutase: Nos7524_1091.
8. 1-(5-Phospho-D-ribosyl)-5-amino-4-imidazolecarboxylate <=> 1-(5'-Phosphoribosyl)-5-amino-4-(N-succinocarboxamide)-imidazole. ATP + 1-(5-Phospho-D-ribosyl)-5-amino-4-imidazolecarboxylate + L-Aspartate <=> ADP + Orthophosphate + 1-(5'-Phosphoribosyl)-5-amino-4-(N-succinocarboxamide)-imidazole (R04591, EC 6.3.2.6). Catalysed by phosphoribosylaminoimidazole-succinocarboxamide synthase: Nos7524_0172.
9. 1-(5'-Phosphoribosyl)-5-amino-4-(N-succinocarboxamide)-imidazole <=> 1-(5'-Phosphoribosyl)-5-amino-4-imidazolecarboxamide. 1-(5'-Phosphoribosyl)-5-amino-4-(N-succinocarboxamide)-imidazole <=> Fumarate + 1-(5'-Phosphoribosyl)-5-amino-4-imidazolecarboxamide (R04559, EC 4.3.2.2). Catalysed by adenylosuccinate lyase: Nos7524_2380.
10. 1-(5'-Phosphoribosyl)-5-amino-4-imidazolecarboxamide <=> 1-(5'-Phosphoribosyl)-5-formamido-4-imidazolecarboxamide. 10-Formyltetrahydrofolate + 1-(5'-Phosphoribosyl)-5-amino-4-imidazolecarboxamide <=> Tetrahydrofolate + 1-(5'-Phosphoribosyl)-5-formamido-4-imidazolecarboxamide (R04560, EC 2.1.2.3). Catalysed by phosphoribosylaminoimidazolecarboxamide formyltransferase / IMP cyclohydrolase: Nos7524_3432.
11. 1-(5'-Phosphoribosyl)-5-formamido-4-imidazolecarboxamide <=> IMP. IMP + H2O <=> 1-(5'-Phosphoribosyl)-5-formamido-4-imidazolecarboxamide (R01127, EC 3.5.4.10). Catalysed by phosphoribosylaminoimidazolecarboxamide formyltransferase / IMP cyclohydrolase: Nos7524_3432.

## Pentose phosphate pathway (Pentose phosphate cycle) (module M00004, complete in this genome)
1. beta-D-Glucose 6-phosphate <=> D-Glucono-1,5-lactone 6-phosphate. beta-D-Glucose 6-phosphate + NADP+ <=> D-Glucono-1,5-lactone 6-phosphate + NADPH + H+ (R02736, EC 1.1.1.363, 1.1.1.49). Catalysed by glucose-6-phosphate 1-dehydrogenase: Nos7524_1320. Alternatively: beta-D-Glucose 6-phosphate + NAD+ <=> D-Glucono-1,5-lactone 6-phosphate + NADH + H+ (R10907, EC 1.1.1.363). Catalysed by glucose-6-phosphate 1-dehydrogenase: Nos7524_1320.
2. D-Glucono-1,5-lactone 6-phosphate <=> 6-Phospho-D-gluconate. D-Glucono-1,5-lactone 6-phosphate + H2O <=> 6-Phospho-D-gluconate (R02035, EC 3.1.1.31). Catalysed by 6-phosphogluconolactonase: Nos7524_0468.
3. 6-Phospho-D-gluconate <=> D-Ribulose 5-phosphate. 6-Phospho-D-gluconate + NADP+ <=> D-Ribulose 5-phosphate + CO2 + NADPH + H+ (R01528, EC 1.1.1.44). Catalysed by 6-phosphogluconate dehydrogenase: Nos7524_4295. Alternatively: 6-Phospho-D-gluconate + NAD+ <=> D-Ribulose 5-phosphate + CO2 + NADH + H+ (R10221, EC 1.1.1.343). Catalysed by 6-phosphogluconate dehydrogenase: Nos7524_4295.
4. D-Ribulose 5-phosphate <=> D-Xylulose 5-phosphate. Reaction R01529 (Nos7524_2350), as in step 13 of module M00165.
5. From the product of step 3: D-Ribulose 5-phosphate <=> D-Ribose 5-phosphate. Reaction R01056 (Nos7524_3489), as in step 12 of module M00165.
6. D-Ribose 5-phosphate + D-Xylulose 5-phosphate <=> Sedoheptulose 7-phosphate + D-Glyceraldehyde 3-phosphate. Reaction R01641 (Nos7524_1021, Nos7524_5030), as in step 11 of module M00165.
7. Sedoheptulose 7-phosphate + D-Glyceraldehyde 3-phosphate <=> D-Erythrose 4-phosphate + D-Fructose 6-phosphate. Reaction R08575 (Nos7524_1319, Nos7524_5251), as in step 9 of module M00165.
8. D-Erythrose 4-phosphate + D-Xylulose 5-phosphate <=> D-Fructose 6-phosphate + D-Glyceraldehyde 3-phosphate. Reaction R01067 (Nos7524_1021, Nos7524_5030), as in step 7 of module M00165.
9. D-Fructose 6-phosphate <=> alpha-D-Glucose 6-phosphate. alpha-D-Glucose 6-phosphate <=> D-Fructose 6-phosphate (R13199, EC 5.3.1.9). Catalysed by glucose-6-phosphate isomerase: Nos7524_4272.
10. alpha-D-Glucose 6-phosphate <=> beta-D-Glucose 6-phosphate (R02739, EC 5.3.1.9). Catalysed by glucose-6-phosphate isomerase: Nos7524_4272.

## Glycolysis (Embden-Meyerhof pathway), glucose => pyruvate (module M00001, complete in this genome)
1. alpha-D-Glucose <=> alpha-D-Glucose 6-phosphate. ATP + alpha-D-Glucose <=> ADP + alpha-D-Glucose 6-phosphate (R01786, EC 2.7.1.2). Catalysed by glucokinase: Nos7524_4120; glucokinase: Nos7524_1633, Nos7524_2995. Alternatively: Polyphosphate + alpha-D-Glucose <=> Polyphosphate + alpha-D-Glucose 6-phosphate (R02189, EC 2.7.1.63). Catalysed by polyphosphate glucokinase: Nos7524_2435.
2. alpha-D-Glucose 6-phosphate <=> D-Fructose 6-phosphate. Reaction R13199 (Nos7524_4272), as in step 9 of module M00004.
3. D-Fructose 6-phosphate <=> D-Fructose 1,6-bisphosphate. ATP + D-Fructose 6-phosphate <=> ADP + D-Fructose 1,6-bisphosphate (R00756, EC 2.7.1.11). Catalysed by ATP-dependent phosphofructokinase / diphosphate-dependent phosphofructokinase: Nos7524_1842.
4. D-Fructose 1,6-bisphosphate <=> Glycerone phosphate + D-Glyceraldehyde 3-phosphate. Reaction R01068 (Nos7524_2561, Nos7524_4809), as in step 5 of module M00165.
5. Glycerone phosphate <=> D-Glyceraldehyde 3-phosphate. Reaction R01015 (Nos7524_5143), as in step 4 of module M00165.
6. D-Glyceraldehyde 3-phosphate <=> 3-Phospho-D-glyceroyl phosphate. Reaction R01061 (Nos7524_5249, Nos7524_5283), as in step 3 of module M00165. Alternatively: Reaction R01063 (Nos7524_5283), as in step 3 of module M00165.
7. 3-Phospho-D-glyceroyl phosphate <=> 3-Phospho-D-glycerate. Reaction R01512 (Nos7524_4526), as in step 2 of module M00165.
8. 3-Phospho-D-glycerate <=> 2-Phospho-D-glycerate. 2-Phospho-D-glycerate <=> 3-Phospho-D-glycerate (R01518, EC 5.4.2.12). Catalysed by 2,3-bisphosphoglycerate-independent phosphoglycerate mutase: Nos7524_4963.
9. 2-Phospho-D-glycerate <=> Phosphoenolpyruvate. 2-Phospho-D-glycerate <=> Phosphoenolpyruvate + H2O (R00658, EC 4.2.1.11). Catalysed by enolase 1/2/3: Nos7524_5221.
10. Phosphoenolpyruvate <=> Pyruvate. ATP + Pyruvate <=> ADP + Phosphoenolpyruvate (R00200, EC 2.7.1.40). Catalysed by pyruvate kinase: Nos7524_1855, Nos7524_2525, Nos7524_5250.

## Heme biosynthesis, plants and bacteria, glutamate => heme (module M00121, complete in this genome)
1. L-Glutamate <=> L-Glutamyl-tRNA(Glu). tRNA(Glu) + L-Glutamate + ATP <=> L-Glutamyl-tRNA(Glu) + Diphosphate + AMP (R05578, EC 6.1.1.17). Catalysed by glutamyl-tRNA synthetase: Nos7524_1475.
2. L-Glutamyl-tRNA(Glu) <=> (S)-4-Amino-5-oxopentanoate. L-Glutamyl-tRNA(Glu) + NADPH + H+ <=> (S)-4-Amino-5-oxopentanoate + tRNA(Glu) + NADP+ (R04109, EC 1.2.1.70). Catalysed by glutamyl-tRNA reductase: Nos7524_4265.
3. (S)-4-Amino-5-oxopentanoate <=> 5-Aminolevulinate. 5-Aminolevulinate <=> (S)-4-Amino-5-oxopentanoate (R02272, EC 5.4.3.8). Catalysed by glutamate-1-semialdehyde 2,1-aminomutase: Nos7524_2612.
4. 5-Aminolevulinate <=> Porphobilinogen. 2 5-Aminolevulinate <=> Porphobilinogen + 2 H2O (R00036, EC 4.2.1.24). Catalysed by porphobilinogen synthase: Nos7524_1414, Nos7524_1857.
5. Porphobilinogen <=> Hydroxymethylbilane. 4 Porphobilinogen + H2O <=> Hydroxymethylbilane + 4 Ammonia (R00084, EC 2.5.1.61). Catalysed by hydroxymethylbilane synthase: Nos7524_4628.
6. Hydroxymethylbilane <=> Uroporphyrinogen III. Hydroxymethylbilane <=> Uroporphyrinogen III + H2O (R03165, EC 4.2.1.75). Catalysed by uroporphyrinogen-III synthase: Nos7524_0088; uroporphyrinogen III methyltransferase / synthase: Nos7524_4367.
7. Uroporphyrinogen III <=> Coproporphyrinogen III. Uroporphyrinogen III <=> Coproporphyrinogen III + 4 CO2 (R03197, EC 4.1.1.37). Catalysed by uroporphyrinogen decarboxylase: Nos7524_3935.
8. Coproporphyrinogen III <=> Protoporphyrinogen IX. Coproporphyrinogen III + Oxygen <=> Protoporphyrinogen IX + 2 CO2 + 2 H2O (R03220, EC 1.3.3.3). Catalysed by coproporphyrinogen III oxidase: Nos7524_0187, Nos7524_3950. Alternatively: Coproporphyrinogen III + 2 S-Adenosyl-L-methionine <=> Protoporphyrinogen IX + 2 CO2 + 2 L-Methionine + 2 5'-Deoxyadenosine (R06895, EC 1.3.98.3). Catalysed by oxygen-independent coproporphyrinogen III oxidase: Nos7524_3428, Nos7524_3952, Nos7524_5267.
9. Protoporphyrinogen IX <=> Protoporphyrin. Protoporphyrinogen IX + 3 Acceptor <=> Protoporphyrin + 3 Reduced acceptor (R12605, EC 1.3.99.-). Catalysed by protoporphyrinogen IX oxidase: Nos7524_5507.
10. Protoporphyrin <=> Heme. Protoporphyrin + Fe2+ <=> Heme + 2 H+ (R00310, EC 4.98.1.1). Catalysed by protoporphyrin/coproporphyrin ferrochelatase: Nos7524_2377, Nos7524_4442.

## Lycopene biosynthesis, geranylgeranyl-PP => lycopene (module M00097, complete in this genome)
1. Geranylgeranyl diphosphate <=> Prephytoene diphosphate. 2 Geranylgeranyl diphosphate <=> Diphosphate + Prephytoene diphosphate (R02065, EC 2.5.1.32). Catalysed by 15-cis-phytoene synthase: Nos7524_4714.
2. Prephytoene diphosphate <=> 15-cis-Phytoene. Prephytoene diphosphate <=> Diphosphate + 15-cis-Phytoene (R04218, EC 2.5.1.32). Catalysed by 15-cis-phytoene synthase: Nos7524_4714.
3. 15-cis-Phytoene <=> 15,9'-dicis-Phytofluene. 15-cis-Phytoene + Plastoquinone <=> 15,9'-dicis-Phytofluene + Plastoquinol (R09653, EC 1.3.5.5). Catalysed by 15-cis-phytoene desaturase: Nos7524_4713.
4. 15,9'-dicis-Phytofluene <=> 9,15,9'-tricis-zeta-Carotene. 15,9'-dicis-Phytofluene + Plastoquinone <=> 9,15,9'-tricis-zeta-Carotene + Plastoquinol (R09654, EC 1.3.5.5). Catalysed by 15-cis-phytoene desaturase: Nos7524_4713.
5. 9,15,9'-tricis-zeta-Carotene <=> 9,9'-dicis-zeta-Carotene (R09655, EC 5.2.1.12). Catalysed by zeta-carotene isomerase: Nos7524_0813.
6. 9,9'-dicis-zeta-Carotene <=> 7,9,9'-tricis-Neurosporene. 9,9'-dicis-zeta-Carotene + Quinone <=> 7,9,9'-tricis-Neurosporene + Hydroquinone (R09656, EC 1.3.5.6). Catalysed by zeta-carotene desaturase: Nos7524_4587.
7. 7,9,9'-tricis-Neurosporene <=> 7,9,7',9'-tetracis-Lycopene. 7,9,9'-tricis-Neurosporene + Quinone <=> 7,9,7',9'-tetracis-Lycopene + Hydroquinone (R09658, EC 1.3.5.6). Catalysed by zeta-carotene desaturase: Nos7524_4587.
8. 7,9,7',9'-tetracis-Lycopene <=> Lycopene (R07512, EC 5.2.1.13). Catalysed by prolycopene isomerase: Nos7524_5176.
9. From the product of step 2: 15-cis-Phytoene <=> all-trans-Phytofluene. Reaction R09692. No gene is listed for this step.
10. all-trans-Phytofluene <=> all-trans-zeta-Carotene. all-trans-Phytofluene + Acceptor <=> all-trans-zeta-Carotene + Reduced acceptor (R04787, EC 1.3.5.5). Catalysed by 15-cis-phytoene desaturase: Nos7524_4713.
11. all-trans-zeta-Carotene <=> all-trans-Neurosporene. all-trans-zeta-Carotene + Reduced acceptor + Oxygen <=> all-trans-Neurosporene + 2 H2O + Acceptor (R04798, EC 1.3.5.6). Catalysed by zeta-carotene desaturase: Nos7524_4587.
12. all-trans-Neurosporene <=> Lycopene. all-trans-Neurosporene + Reduced acceptor + Oxygen <=> Lycopene + Acceptor + 2 H2O (R04800, EC 1.3.5.6). Catalysed by zeta-carotene desaturase: Nos7524_4587.

## Phylloquinone biosynthesis, chorismate (+ phytyl-PP) => phylloquinol (module M00932, complete in this genome)
1. Chorismate <=> Isochorismate (R01717, EC 5.4.4.2). Catalysed by menaquinone-specific isochorismate synthase: Nos7524_0671.
2. Isochorismate <=> 2-Succinyl-5-enolpyruvyl-6-hydroxy-3-cyclohexene-1-carboxylate. Isochorismate + 2-Oxoglutarate <=> 2-Succinyl-5-enolpyruvyl-6-hydroxy-3-cyclohexene-1-carboxylate + CO2 (R08165, EC 2.2.1.9). Catalysed by 2-succinyl-5-enolpyruvyl-6-hydroxy-3-cyclohexene-1-carboxylate synthase: Nos7524_1637.
3. 2-Succinyl-5-enolpyruvyl-6-hydroxy-3-cyclohexene-1-carboxylate <=> (1R,6R)-6-Hydroxy-2-succinylcyclohexa-2,4-diene-1-carboxylate. 2-Succinyl-5-enolpyruvyl-6-hydroxy-3-cyclohexene-1-carboxylate <=> (1R,6R)-6-Hydroxy-2-succinylcyclohexa-2,4-diene-1-carboxylate + Pyruvate (R08166, EC 4.2.99.20). Catalysed by 2-succinyl-6-hydroxy-2,4-cyclohexadiene-1-carboxylate synthase: Nos7524_2259.
4. (1R,6R)-6-Hydroxy-2-succinylcyclohexa-2,4-diene-1-carboxylate <=> 2-Succinylbenzoate. 2-Succinylbenzoate + H2O <=> (1R,6R)-6-Hydroxy-2-succinylcyclohexa-2,4-diene-1-carboxylate (R04031, EC 4.2.1.113). Catalysed by o-succinylbenzoate synthase: Nos7524_0669.
5. 2-Succinylbenzoate <=> 2-Succinylbenzoyl-CoA. ATP + 2-Succinylbenzoate + CoA <=> AMP + Diphosphate + 2-Succinylbenzoyl-CoA (R04030, EC 6.2.1.26). Catalysed by o-succinylbenzoate---CoA ligase: Nos7524_0668.
6. 2-Succinylbenzoyl-CoA <=> 1,4-Dihydroxy-2-naphthoyl-CoA. 2-Succinylbenzoyl-CoA <=> 1,4-Dihydroxy-2-naphthoyl-CoA + H2O (R07263, EC 4.1.3.36). Catalysed by naphthoate synthase: Nos7524_3232.
7. 1,4-Dihydroxy-2-naphthoyl-CoA <=> 1,4-Dihydroxy-2-naphthoate. 1,4-Dihydroxy-2-naphthoyl-CoA + H2O <=> 1,4-Dihydroxy-2-naphthoate + CoA (R07262, EC 3.1.2.28). Catalysed by 1,4-dihydroxy-2-naphthoyl-CoA hydrolase: Nos7524_4562.
8. 1,4-Dihydroxy-2-naphthoate <=> 2-Carboxy-1,4-naphthoquinone. Reaction R12254. No gene is listed for this step.
9. 2-Carboxy-1,4-naphthoquinone + Phytyl diphosphate <=> 2-Phytyl-1,4-naphthoquinone. Phytyl diphosphate + 2-Carboxy-1,4-naphthoquinone <=> 2-Phytyl-1,4-naphthoquinone + Diphosphate + CO2 (R12255, EC 2.5.1.130). Catalysed by 2-carboxy-1,4-naphthoquinone phytyltransferase: Nos7524_0670.
10. 2-Phytyl-1,4-naphthoquinone <=> Demethylphylloquinol. 2-Phytyl-1,4-naphthoquinone + NADPH + H+ <=> Demethylphylloquinol + NADP+ (R11061, EC 1.6.5.12). Catalysed by demethylphylloquinone reductase: Nos7524_0617.
11. Demethylphylloquinol <=> Phylloquinol. Demethylphylloquinol + S-Adenosyl-L-methionine <=> Phylloquinol + S-Adenosyl-L-homocysteine (R04994, EC 2.1.1.329). Catalysed by demethylphylloquinol methyltransferase: Nos7524_3345.

## C5 isoprenoid biosynthesis, non-mevalonate pathway (module M00096, complete in this genome)
1. D-Glyceraldehyde 3-phosphate + Pyruvate <=> 1-Deoxy-D-xylulose 5-phosphate. Pyruvate + D-Glyceraldehyde 3-phosphate <=> 1-Deoxy-D-xylulose 5-phosphate + CO2 (R05636, EC 2.2.1.7). Catalysed by 1-deoxy-D-xylulose-5-phosphate synthase: Nos7524_4522.
2. 1-Deoxy-D-xylulose 5-phosphate <=> 2-C-Methyl-D-erythritol 4-phosphate. 2-C-Methyl-D-erythritol 4-phosphate + NADP+ <=> 1-Deoxy-D-xylulose 5-phosphate + NADPH + H+ (R05688, EC 1.1.1.267). Catalysed by 1-deoxy-D-xylulose-5-phosphate reductoisomerase: Nos7524_4215.
3. 2-C-Methyl-D-erythritol 4-phosphate <=> 4-(Cytidine 5'-diphospho)-2-C-methyl-D-erythritol. 2-C-Methyl-D-erythritol 4-phosphate + CTP <=> 4-(Cytidine 5'-diphospho)-2-C-methyl-D-erythritol + Diphosphate (R05633, EC 2.7.7.60). Catalysed by 2-C-methyl-D-erythritol 4-phosphate cytidylyltransferase: Nos7524_3850.
4. 4-(Cytidine 5'-diphospho)-2-C-methyl-D-erythritol <=> 2-Phospho-4-(cytidine 5'-diphospho)-2-C-methyl-D-erythritol. 4-(Cytidine 5'-diphospho)-2-C-methyl-D-erythritol + ATP <=> 2-Phospho-4-(cytidine 5'-diphospho)-2-C-methyl-D-erythritol + ADP (R05634, EC 2.7.1.148). Catalysed by 4-diphosphocytidyl-2-C-methyl-D-erythritol kinase: Nos7524_1443.
5. 2-Phospho-4-(cytidine 5'-diphospho)-2-C-methyl-D-erythritol <=> 2-C-Methyl-D-erythritol 2,4-cyclodiphosphate. 2-Phospho-4-(cytidine 5'-diphospho)-2-C-methyl-D-erythritol <=> 2-C-Methyl-D-erythritol 2,4-cyclodiphosphate + CMP (R05637, EC 4.6.1.12). Catalysed by 2-C-methyl-D-erythritol 2,4-cyclodiphosphate synthase: Nos7524_4855.
